Galactose metabolism in Hafnia alvei FB1
Subsystem of AGORA2 Hafnia alvei FB1, a genome-scale metabolic model of Hafnia alvei FB1, version 2.01. It holds 9 reactions and 13 genes.
Reactions are grouped by the subsystem they have in other AGORA2 strains.

reaction | equation | compartment | EC | gene rule | PMID
galactonate dehydratase | D-Galactonate → 2-Dehydro-3-deoxy-D-galactonate + Water | cytoplasm | 4.2.1.6 | AT03_RS00765 | -
2-dehydro-3-deoxygalactonokinase | 2-Dehydro-3-deoxy-D-galactonate + ATP → 2-Dehydro-3-deoxy-D-galactonate 6-phosphate + ADP + proton | cytoplasm | 2.7.1.58 | AT03_RS00755 or AT03_RS19810 | -
2-dehydro-3-deoxy-6-phosphogalactonate aldolase | 2-Dehydro-3-deoxy-D-galactonate 6-phosphate ⇌ Glyceraldehyde 3-phosphate + Pyruvate | cytoplasm | 4.1.2.21 | AT03_RS00760 or AT03_RS19815 | -
Tagatose-bisphosphate aldolase | D-Tagatose 1,6-biphosphate ⇌ Dihydroxyacetone phosphate + Glyceraldehyde 3-phosphate | cytoplasm | 4.1.2.40 | AT03_RS17765 | -
UTP-Glucose-1-Phosphate Uridylyltransferase | D-Glucose 1-phosphate + proton + UTP ⇌ Diphosphate + UDPglucose | cytoplasm | 2.7.7.9 | AT03_RS04545 or AT03_RS10125 or AT03_RS13915 | -
UDPglucose 4-Epimerase | UDPglucose ⇌ UDP-D-galactose(2-) | cytoplasm | 5.1.3.2 | AT03_RS15750 | -
Galactose-1-Phosphate Uridylyltransferase | D-galactopyranose 1-phosphate + proton + UTP ⇌ Diphosphate + UDP-D-galactose(2-) | cytoplasm | 2.7.7.10, 2.7.7.64 | AT03_RS15755 | -
b-galactosidase | Water + Lactose → D-Galactose + D-glucose | cytoplasm | 3.2.1.23 | AT03_RS07155 | -
Galactokinase | ATP + D-Galactose → ADP + D-galactopyranose 1-phosphate + proton | cytoplasm | 2.7.1.6 | AT03_RS15760 | -